1658109.0 (lanl/friendlyNets): Pyrimidine metabolism
Organism: Candidatus Stoquefichus sp. SB1
59 reactions and 36 genes.
The model file names no subsystems; reactions are grouped by the subsystem or pathway that their identifiers have in BiGG, VMH, KEGG or MetaCyc, so a group may be only a fragment of its pathway.

1. ATP:CMP phosphotransferase (rxn00364_c0), EC 2.7.4.14, 2.7.4.25
   ATP + CMP + H+ ⇌ ADP + CDP  (cytosol)
   Genes: WP_050636693.1 or WP_050638018.1

2. 2'-Deoxycytidine diphosphate:oxidized-thioredoxin 2'-oxidoreductase (rxn06076_c0), EC 1.17.4.1
   CDP + trdrd → H2O + dCDP + trdox  (cytosol)
   Genes: WP_050636625.1 or WP_050636624.1

3. ATP:dCDP phosphotransferase (rxn01673_c0), EC 2.7.4.6
   dCDP + ATP ⇌ dCTP + ADP  (cytosol)
   Genes: WP_050635508.1

4. dCTP:cytidine 5'-phosphotransferase (rxn01705_c0), EC 2.7.1.48
   Cytidine + dCTP ⇌ CMP + H+ + dCDP  (cytosol)
   Genes: WP_050636379.1 or WP_050638160.1

5. ATP:dCMP phosphotransferase (rxn01219_c0), EC 2.7.4.14, 2.7.4.25
   dCMP + ATP + H+ ⇌ ADP + dCDP  (cytosol)
   Genes: WP_050636693.1 or WP_050638018.1

6. dCTP:uridine 5'-phosphotransferase (rxn01674_c0), EC 2.7.1.48
   Uridine + dCTP ⇌ H+ + UMP + dCDP  (cytosol)
   Genes: WP_050636379.1 or WP_050638160.1

7. dATP:uridine 5'-phosphotransferase (rxn01129_c0), EC 2.7.1.48
   dATP + Uridine ⇌ dADP + H+ + UMP  (cytosol)
   Genes: WP_050636379.1 or WP_050638160.1

8. Uridine 5'-monophosphate phosphohydrolase (rxn00708_c0), EC 3.1.3.5
   H2O + UMP → Phosphate + Uridine  (cytosol)
   Genes: WP_198527297.1 or WP_050635523.1

9. dTTP:uridine 5'-phosphotransferase (rxn01516_c0), EC 2.7.1.48
   Uridine + TTP → H+ + UMP + dTDP  (cytosol)
   Genes: WP_050636379.1 or WP_050638160.1

10. dGTP:uridine 5'-phosphotransferase (rxn01370_c0), EC 2.7.1.48
   dGTP + Uridine ⇌ H+ + UMP + dGDP  (cytosol)
   Genes: WP_050636379.1 or WP_050638160.1

11. ATP:UMP phosphotransferase (rxn00119_c0), EC 2.7.4.14, 2.7.4.22, 2.7.4.4
   ATP + H+ + UMP ⇌ ADP + UDP  (cytosol)
   Genes: WP_050635729.1

12. dUTP:uridine 5'-phosphotransferase (rxn01679_c0), EC 2.7.1.48
   Uridine + dUTP ⇌ H+ + UMP + dUDP  (cytosol)
   Genes: WP_050636379.1 or WP_050638160.1

13. ITP:uridine 5'-phosphotransferase (rxn00715_c0), EC 2.7.1.48
   ITP + Uridine ⇌ H+ + IDP + UMP  (cytosol)
   Genes: WP_050636379.1

14. ITP:cytidine 5'-phosphotransferase (rxn00707_c0), EC 2.7.1.48
   ITP + Cytidine ⇌ IDP + CMP + H+  (cytosol)
   Genes: WP_050636379.1

15. dUTP:cytidine 5'-phosphotransferase (rxn01706_c0), EC 2.7.1.48
   dUTP + Cytidine ⇌ dUDP + CMP + H+  (cytosol)
   Genes: WP_050636379.1 or WP_050638160.1

16. ATP:dUDP phosphotransferase (rxn01678_c0), EC 2.7.4.6
   ATP + dUDP ⇌ ADP + dUTP  (cytosol)
   Genes: WP_050635508.1

17. dUTP nucleotidohydrolase (rxn01519_c0), EC 3.6.1.19, 3.6.1.23
   H2O + dUTP → PPi + 2 H+ + dUMP  (cytosol)
   Genes: WP_050637289.1

18. ATP:dUMP phosphotransferase (rxn01517_c0), EC 2.7.4.4, 2.7.4.9
   ATP + H+ + dUMP ⇌ ADP + dUDP  (cytosol)
   Genes: WP_050637005.1

19. 2'-Deoxyuridine 5'-monophosphate phosphohydrolase (rxn01521_c0), EC 3.1.3.5
   H2O + dUMP → Phosphate + Deoxyuridine  (cytosol)
   Genes: WP_198527297.1 or WP_050635523.1

20. ATP:deoxyuridine 5'-phosphotransferase (rxn01518_c0), EC 2.7.1.21
   Deoxyuridine + ATP → ADP + H+ + dUMP  (cytosol)
   Genes: WP_050637687.1

21. 5,10-Methylenetetrahydrofolate:dUMP C-methyltransferase (rxn01520_c0), EC 2.1.1.45
   5-10-Methylenetetrahydrofolate + dUMP → dTMP + Dihydrofolate  (cytosol)
   Genes: WP_050636277.1

22. Thymidylate 5'-phosphohydrolase (rxn01145_c0), EC 3.1.3.35, 3.1.3.5
   dTMP + H2O → Phosphate + Thymidine  (cytosol)
   Genes: WP_050635523.1 or WP_198527297.1

23. thymidine:phosphate deoxy-alpha-D-ribosyltransferase (rxn01146_c0), EC 2.4.2.2, 2.4.2.4
   Thymidine + Phosphate ⇌ Thymine + deoxyribose-1-phosphate  (cytosol)
   Genes: WP_050638297.1

24. deoxyuridine:orthophosphate 2-deoxy-D-ribosyltransferase (rxn01799_c0), EC 2.4.2.1, 2.4.2.23, 2.4.2.3
   Phosphate + Deoxyuridine ⇌ Uracil + deoxyribose-1-phosphate  (cytosol)
   Genes: WP_050638297.1 or WP_050638075.1 or WP_050638524.1

25. UMP:diphosphate phospho-alpha-D-ribosyltransferase (rxn00711_c0), EC 2.4.2.9
   Uracil + PRPP → PPi + H+ + UMP  (cytosol)
   Genes: WP_050636918.1

26. Uridine:phosphate alpha-D-ribosyltransferase (rxn01366_c0), EC 2.4.2.2, 2.4.2.3
   Phosphate + Uridine ⇌ Uracil + Ribose 1-phosphate  (cytosol)
   Genes: WP_050638297.1

27. Cytidine:orthophosphate alpha-D-ribosyltransferase (rxn01648_c0), EC 2.4.2.2
   Phosphate + Cytidine ⇌ Cytosine + Ribose 1-phosphate  (cytosol)
   Genes: WP_050638297.1

28. ATP:thymidine 5'-phosphotransferase (rxn01143_c0), EC 2.7.1.21
   ATP + Thymidine → ADP + H+ + dTMP  (cytosol)
   Genes: WP_050637687.1

29. ATP:dTMP phosphotransferase (rxn01513_c0), EC 2.7.4.12, 2.7.4.13, 2.7.4.9
   ATP + H+ + dTMP ⇌ ADP + dTDP  (cytosol)
   Genes: WP_050637005.1

30. ATP:dTDP phosphotransferase (rxn01512_c0), EC 2.7.4.6
   ATP + dTDP ⇌ ADP + TTP  (cytosol)
   Genes: WP_050635508.1

31. dTTP:cytidine 5'-phosphotransferase (rxn01515_c0), EC 2.7.1.48
   TTP + Cytidine → CMP + H+ + dTDP  (cytosol)
   Genes: WP_050636379.1 or WP_050638160.1

32. dGTP:cytidine 5'-phosphotransferase (rxn01510_c0), EC 2.7.1.48
   dGTP + Cytidine ⇌ CMP + H+ + dGDP  (cytosol)
   Genes: WP_050636379.1 or WP_050638160.1

33. UTP:uridine 5'-phosphotransferase (rxn00712_c0), EC 2.7.1.48
   UTP + Uridine → UDP + H+ + UMP  (cytosol)
   Genes: WP_050636379.1 or WP_050638160.1

34. GTP:uridine 5'-phosphotransferase (rxn00713_c0), EC 2.7.1.48
   GTP + Uridine → GDP + H+ + UMP  (cytosol)
   Genes: WP_050636379.1

35. ATP:uridine 5'-phosphotransferase (rxn00709_c0), EC 2.7.1.48
   ATP + Uridine → ADP + H+ + UMP  (cytosol)
   Genes: WP_050636379.1

36. dATP:cytidine 5'-phosphotransferase (rxn01128_c0), EC 2.7.1.48
   dATP + Cytidine ⇌ CMP + H+ + dADP  (cytosol)
   Genes: WP_050636379.1 or WP_050638160.1

37. NADPH:oxidized-thioredoxin oxidoreductase (rxn05289_c0), EC 1.6.4.5, 1.8.1.9
   NADPH + H+ + trdox ⇌ NADP + trdrd  (cytosol)
   Genes: WP_050637419.1 or WP_198527273.1

38. 2'-Deoxyuridine 5'-triphosphate:oxydized-thioredoxin 2'-oxidoreductase (rxn05235_c0), EC 1.17.4.2
   trdrd + CTP → trdox + H2O + dCTP  (cytosol)
   Genes: WP_050638032.1 or WP_050638240.1 or WP_050638489.1

39. 2'-Deoxyuridine 5'-triphosphate:oxydized-thioredoxin 2'-oxidoreductase (rxn05236_c0), EC 1.17.4.2
   UTP + trdrd → H2O + dUTP + trdox  (cytosol)
   Genes: WP_050638032.1 or WP_050638240.1 or WP_050638489.1

40. 2'-Deoxyuridine 5'-diphosphate:oxidized-thioredoxin 2'-oxidoreductase (rxn06075_c0), EC 1.17.4.1
   UDP + trdrd → H2O + dUDP + trdox  (cytosol)
   Genes: WP_050636625.1 or WP_050636624.1

41. ATP:CDP phosphotransferase (rxn00409_c0), EC 2.7.4.6
   ATP + CDP ⇌ ADP + CTP  (cytosol)
   Genes: WP_050635508.1

42. ATP:2'-deoxy-5-hydroxymethylcytidine-5'-diphosphate phosphotransferase (rxn00107_c0), EC 2.7.4.6
   2'-Deoxy-5-hydroxymethylcytidine-5'-diphosphate + ATP → 2'-Deoxy-5-hydroxymethylcytidine-5'-triphosphate + ADP  (cytosol)
   Genes: WP_050635508.1

43. 2'-Deoxycytidine 5'-monophosphate phosphohydrolase (rxn01218_c0), EC 3.1.3.-, 3.1.3.5
   H2O + dCMP → Deoxycytidine + Phosphate  (cytosol)
   Genes: WP_050635523.1 or WP_198527297.1

44. Deoxycytidine aminohydrolase (rxn01800_c0), EC 3.5.4.14, 3.5.4.5
   H2O + H+ + Deoxycytidine → NH3 + Deoxyuridine  (cytosol)
   Genes: WP_050638246.1

45. dCMP aminohydrolase (rxn01217_c0), EC 3.5.4.12
   H2O + H+ + dCMP → dUMP + NH3  (cytosol)
   Genes: WP_050635617.1

46. (S)-Dihydroorotate amidohydrolase (rxn01465_c0), EC 3.5.2.3
   S-Dihydroorotate + H2O ⇌ N-Carbamoyl-L-aspartate + H+  (cytosol)
   Genes: WP_050635760.1

47. Cytidine-5'-monophosphate phosphohydrolase (rxn00363_c0), EC 3.1.3.5, 3.1.3.91
   H2O + CMP → Phosphate + Cytidine  (cytosol)
   Genes: WP_050635523.1 or WP_198527297.1

48. GTP:cytidine 5'-phosphotransferase (rxn00369_c0), EC 2.7.1.-, 2.7.1.48
   GTP + Cytidine → GDP + CMP + H+  (cytosol)
   Genes: WP_050636379.1

49. ATP:cytidine 5'-phosphotransferase (rxn00365_c0), EC 2.7.1.-, 2.7.1.213, 2.7.1.48
   ATP + Cytidine → ADP + CMP + H+  (cytosol)
   Genes: WP_050636379.1

50. UTP:cytidine 5'-phosphotransferase (rxn00368_c0), EC 2.7.1.48
   UTP + Cytidine → UDP + CMP + H+  (cytosol)
   Genes: WP_050636379.1

51. Cytidine aminohydrolase (rxn01368_c0), EC 3.5.4.5
   H2O + H+ + Cytidine → NH3 + Uridine  (cytosol)
   Genes: WP_050638246.1

52. hydrogen-carbonate:L-glutamine amido-ligase (ADP-forming, carbamate-phosphorylating) (rxn00414_c0), EC 6.3.5.5
   H2O + 2 ATP + L-Glutamine + H2CO3 → 2 ADP + Phosphate + L-Glutamate + 2 H+ + Carbamoylphosphate  (cytosol)
   Genes: (WP_050637282.1 or WP_050637284.1 or WP_050637276.1) and WP_050637281.1

53. Carbamoyl-phosphate:L-aspartate carbamoyltransferase (rxn01018_c0), EC 2.1.3.2
   L-Aspartate + Carbamoylphosphate → Phosphate + H+ + N-Carbamoyl-L-aspartate  (cytosol)
   Genes: WP_050635761.1

54. (S)-dihydroorotate:NAD+ oxidoreductase (rxn01361_c0), EC 1.3.1.14, 1.3.3.2
   NAD + S-Dihydroorotate ⇌ NADH + H+ + Orotate  (cytosol)
   Genes: WP_050635759.1 or WP_050635758.1

55. Orotidine-5'-phosphate:diphosphate phospho-alpha-D-ribosyl-transferase (rxn01362_c0), EC 2.4.2.10
   Orotate + PRPP → PPi + H+ + Orotidylic acid  (cytosol)
   Genes: WP_050636342.1

56. orotidine-5'-phosphate carboxy-lyase (UMP-forming) (rxn00710_c0), EC 4.1.1.23
   Orotidylic acid + H+ → CO2 + UMP  (cytosol)
   Genes: WP_050636341.1

57. ATP:UDP phosphotransferase (rxn00117_c0), EC 2.7.4.6
   ATP + UDP ⇌ ADP + UTP  (cytosol)
   Genes: WP_050635508.1

58. UTP:L-glutamine amido-ligase (ADP-forming) (rxn00412_c0), EC 6.3.4.2
   H2O + ATP + L-Glutamine + UTP → ADP + Phosphate + L-Glutamate + CTP + 2 H+  (cytosol)
   Genes: WP_050637251.1

59. UTP:ammonia ligase(ADP-forming) (rxn00410_c0), EC 6.3.4.2
   ATP + NH3 + UTP → ADP + Phosphate + CTP + 2 H+  (cytosol)
   Genes: WP_050637251.1

Genes: WP_050636693.1, WP_050638018.1, WP_050635508.1, WP_050636379.1, WP_050638160.1, WP_050635523.1, WP_198527297.1, WP_050638032.1, WP_050638240.1, WP_050638489.1, WP_050636341.1, WP_050635617.1, WP_050636342.1, WP_050635760.1, WP_050638297.1, WP_050637687.1, WP_050636918.1, WP_050637251.1, WP_050635761.1, WP_050637282.1, WP_050637284.1, WP_050637276.1, WP_050637281.1, WP_050635759.1, WP_050635758.1, WP_050637005.1, WP_050638246.1, WP_050636625.1, WP_050636624.1, WP_050635729.1, WP_050638075.1, WP_050638524.1, WP_050637289.1, WP_050637419.1, WP_198527273.1, WP_050636277.1